One subsystem of JX_bin_9_pep (JianfengLiu1/Biohydrogen_GEMs_iMeta), a genome-scale metabolic model of an organism or community that the file does not name: 20 reactions and 22 genes.
The model file names no subsystems; reactions are grouped by the subsystem or pathway that their identifiers have in BiGG, VMH, KEGG or MetaCyc, so a group may be only a fragment of its pathway.

reaction | equation | compartment | EC | gene rule | PMID
Glucose 6 phosphate isomerase | Beta D glucose 6 phosphate ⇌ D-Fructose 6-phosphate | cytosol | 5.3.1.9 | JX_bin_9_GM000034 | -
Phosphofructokinase | ATP + D-Fructose 6-phosphate → ADP + D-Fructose 1,6-bisphosphate + H+ | cytosol | 2.7.1.11 | JX_bin_9_GM000528 or JX_bin_9_GM000830 | -
Fructose-bisphosphate aldolase | D-Fructose 1,6-bisphosphate ⇌ Dihydroxyacetone phosphate + Glyceraldehyde 3-phosphate | cytosol | 4.1.2.13 | JX_bin_9_GM001258 | -
Triose-phosphate isomerase | Dihydroxyacetone phosphate ⇌ Glyceraldehyde 3-phosphate | cytosol | 5.3.1.1 | JX_bin_9_GM000237 or JX_bin_9_GM000878 | -
Glyceraldehyde-3-phosphate dehydrogenase | Glyceraldehyde 3-phosphate + NAD+ + Phosphate ⇌ 3-Phospho-D-glyceroyl phosphate + H+ + NADH | cytosol | 1.2.1.12, 1.2.1.59 | JX_bin_9_GM000063 | -
Phosphoglycerate kinase | 3-Phospho-D-glycerate + ATP ⇌ 3-Phospho-D-glyceroyl phosphate + ADP | cytosol | 2.7.2.3 | JX_bin_9_GM000237 | -
Fructose-bisphosphatase | D-Fructose 1,6-bisphosphate + H2O → D-Fructose 6-phosphate + Phosphate | cytosol | 3.1.3.11 | JX_bin_9_GM000343 | -
Glucose-6-phosphate isomerase | D-Glucose 6-phosphate ⇌ D-Fructose 6-phosphate | cytosol | 5.3.1.9 | JX_bin_9_GM000034 | -
Glucose-6-phosphateisomerase,glycosome | Alpha-D-glucose 6 phosphate ⇌ D-Fructose 6-phosphate | cytosol | - | JX_bin_9_GM000034 | -
Aldose 1-epimerase (glucose) | D-Glucose (glc__bD_c) ⇌ D-Glucose (glc__D_c) | cytosol | - | JX_bin_9_GM001189 | -
Hexokinase (D-glucose:ATP) | ATP + D-Glucose → ADP + D-Glucose 6-phosphate + H+ | cytosol | 2.7.1.1, 2.7.1.2 | JX_bin_9_GM001178 | -
Glycine-cleavage complex | Dihydrolipolprotein H2S2X + NAD+ → H+ + Lipoylprotein S2X + NADH | cytosol | 1.8.1.4 | JX_bin_9_GM000838 or (JX_bin_9_GM000835 and JX_bin_9_GM000836 and JX_bin_9_GM000837) | -
L-lactate dehydrogenase | L-Lactate + NAD+ ⇌ H+ + NADH + Pyruvate | cytosol | 1.1.1.27 | JX_bin_9_GM001403 | -
Pyruvate dehydrogenase | CoA + NAD+ + Pyruvate → Acetyl-CoA + CO2 + NADH | cytosol | 1.2.1.51, 1.2.4.1, 1.8.1.4, 2.3.1.12 | JX_bin_9_GM000838 | -
Pyruvate-ferredoxin oxidoreductase | CoA + 2 Oxidized ferredoxin + Pyruvate → Acetyl-CoA + CO2 + 2 Reduced ferredoxin + H+ | cytosol | 1.2.7.1, 1.2.7.11 | JX_bin_9_GM000800 and JX_bin_9_GM000929 | -
Phosphoglucomutase | D-Glucose 1-phosphate ⇌ Alpha-D-glucose 6 phosphate | cytosol | 5.4.2.2, 5.4.2.5 | JX_bin_9_GM000810 | -
Phosphoglycerate mutase | D-Glycerate 2-phosphate ⇌ 3-Phospho-D-glycerate | cytosol | 5.4.2.1, 5.4.2.11, 5.4.2.12 | JX_bin_9_GM000715 or JX_bin_9_GM001201 | -
Pyruvate kinase | ADP + H+ + Phosphoenolpyruvate → ATP + Pyruvate | cytosol | 2.7.1.40 | JX_bin_9_GM000416 | -
1,4-alpha-glucan branching enzyme (glycogen -> bglycogen) | Glycogen C6H10O5 → Branching glycogen | cytosol | 2.4.1.18 | JX_bin_9_GM000452 | -
Glycogen debranching enzyme (bglycogen -> glycogen) | Branching glycogen → Glycogen C6H10O5 | cytosol | 2.4.1.18 | - | -

Subsystem: Glycolysis / Gluconeogenesis